One subsystem of AGORA2 Staphylococcus aureus M1007, a genome-scale metabolic model of Staphylococcus aureus M1007, version 2.01: 8 reactions and 8 genes.

reaction | equation | compartment | EC | gene rule | PMID
L-alanine dehydrogenase | L-alanine + Water + Nicotinamide adenine dinucleotide => proton + Nicotinamide adenine dinucleotide - reduced + Ammonium + Pyruvate | cytosol | 1.4.1.1 | 1158707.3.2023.peg or 1158707.3.2350.peg | -
Alanine Racemase | L-alanine <=> D-alanine | cytosol | 5.1.1.1 | 1158707.3.2708.peg | -
D-alanine--D-alanine ligase (EC 6.3.2.4) | 2 D-alanine + ATP => ADP + D-Alanyl-D-alanine + proton + hydrogenphosphate | cytosol | 6.3.2.4 | - | -
Argininosuccinate Lyase | N(omega)-(L-Arginino)succinate <=> L-arginine + Fumarate | cytosol | 4.3.2.1 | 1158707.3.1452_26.peg or 1158707.3.2551_25.peg | -
Argininosuccinate Synthase | L-aspartate + ATP + L-citrulline => AMP + N(omega)-(L-Arginino)succinate + proton + Diphosphate | cytosol | 6.3.4.5 | 1158707.3.1453_23.peg | -
Asparagine Synthase (Glutamine-Hydrolysing) | L-aspartate + ATP + L-glutamine + Water => AMP + L-asparagine + L-glutamate + proton + Diphosphate | cytosol | 6.3.5.4 | - | -
L-Asparagine Amidohydrolase / Cyanoamino Acid Metabolism / Nitrogen Metabolism Ec:3.5.1.1 Ec:3.5.1.38 | L-asparagine + Water => L-aspartate + Ammonium | cytosol | 3.5.1.38 | 1158707.3.2062_15.peg | -
Aspartate Transaminase | 2-Oxoglutarate + L-aspartate <=> L-glutamate + Oxaloacetate | cytosol | 2.6.1.1 | 1158707.3.2580.peg | -

Subsystem: Alanine and aspartate metabolism